One subsystem of AGORA2 Erysipelotrichaceae nov ERR1203963, a genome-scale metabolic model of Erysipelotrichaceae nov ERR1203963, version 2.01: 4 reactions and 2 genes.

1. a-galactosidase (stachyose), EC 3.2.1.22
   H2O + Stachyose ⇌ D-Galactose + Raffinose  (cytosol)
   Genes: ERR1203963.contigs.RAST.CDS.1971

2. Raffinose galactohydrolase, EC 3.2.1.22
   H2O + Raffinose → D-Galactose + Sucrose  (cytosol)
   Genes: ERR1203963.contigs.RAST.CDS.1971

3. raffinose hydrolyzing enzyme, EC 3.2.1.26
   H2O + Raffinose → D-Fructose + Melibiose  (cytosol)
   Genes: ERR1203963.contigs.RAST.CDS.648

4. a-galactosidase (melibiose), EC 3.2.1.22
   H2O + Melibiose → D-Galactose + D-glucose  (cytosol)
   Genes: ERR1203963.contigs.RAST.CDS.1971

Subsystem: Plant polysaccharide degradation